A KEGG organism pathway
Organism: Clostridium kluyveri NBRC 12016 (Prokaryotes > Bacteria > Clostridia > Clostridium)
Genes are placed on KEGG's reference pathway by orthology. The organism may not use every step.

## Reaction sequence 1
1. 5-(2-Hydroxyethyl)-4-methylthiazole => 4-Methyl-5-(2-phosphooxyethyl)thiazole. ATP + 5-(2-Hydroxyethyl)-4-methylthiazole <=> ADP + 4-Methyl-5-(2-phosphooxyethyl)thiazole (R04448, EC 2.7.1.50). Catalysed by hydroxyethylthiazole kinase: CKR_2588.
2. New starting compound: 4-Amino-5-hydroxymethyl-2-methylpyrimidine => 4-Amino-2-methyl-5-(phosphooxymethyl)pyrimidine. ATP + 4-Amino-5-hydroxymethyl-2-methylpyrimidine <=> ADP + 4-Amino-2-methyl-5-(phosphooxymethyl)pyrimidine (R03471, EC 2.7.1.49). Catalysed by hydroxymethylpyrimidine/phosphomethylpyrimidine kinase: CKR_2589.
3. 4-Amino-2-methyl-5-(phosphooxymethyl)pyrimidine => 4-Amino-5-hydroxymethyl-2-methylpyrimidine diphosphate. ATP + 4-Amino-2-methyl-5-(phosphooxymethyl)pyrimidine <=> ADP + 4-Amino-5-hydroxymethyl-2-methylpyrimidine diphosphate (R04509, EC 2.7.4.7). Catalysed by hydroxymethylpyrimidine/phosphomethylpyrimidine kinase: CKR_2589.
4. 4-Amino-5-hydroxymethyl-2-methylpyrimidine diphosphate + 4-Methyl-5-(2-phosphooxyethyl)thiazole => Thiamin monophosphate. 4-Amino-5-hydroxymethyl-2-methylpyrimidine diphosphate + 4-Methyl-5-(2-phosphooxyethyl)thiazole <=> Diphosphate + Thiamin monophosphate (R03223, EC 2.5.1.3). Catalysed by thiamine-phosphate pyrophosphorylase: CKR_2587.

## Reaction sequence 2 (genes listed for only part of it)
1. Sulfur-carrier protein => Adenylyl-[sulfur-carrier protein]. Sulfur-carrier protein + ATP <=> Adenylyl-[sulfur-carrier protein] + Diphosphate (R07459, EC 2.7.7.73). Catalysed by sulfur carrier protein ThiS adenylyltransferase: CKR_1523.
2. Adenylyl-[sulfur-carrier protein] => Thiocarboxy-[sulfur-carrier protein]. [Enzyme]-S-sulfanylcysteine + Adenylyl-[sulfur-carrier protein] + Reduced acceptor <=> AMP + Thiocarboxy-[sulfur-carrier protein] + [Enzyme]-cysteine + Acceptor (R07461, EC 2.8.1.4). Catalysed by tRNA uracil 4-sulfurtransferase: CKR_0733.
3. New starting compound: L-Tyrosine => Iminoglycine. L-Tyrosine + S-Adenosyl-L-methionine + Reduced acceptor <=> Iminoglycine + 4-Cresol + 5'-Deoxyadenosine + L-Methionine + Acceptor (R10246, EC 4.1.99.19). Catalysed by 2-iminoacetate synthase: CKR_1521, CKR_3381.
4. 1-Deoxy-D-xylulose 5-phosphate + Iminoglycine + Thiocarboxy-[sulfur-carrier protein] => 2-[(2R,5Z)-2-Carboxy-4-methylthiazol-5(2H)-ylidene]ethyl phosphate. 1-Deoxy-D-xylulose 5-phosphate + Iminoglycine + Thiocarboxy-[sulfur-carrier protein] <=> 2-[(2R,5Z)-2-Carboxy-4-methylthiazol-5(2H)-ylidene]ethyl phosphate + Sulfur-carrier protein + 2 H2O (R10247, EC 2.8.1.10). Catalysed by thiazole synthase: CKR_1522.
5. 2-[(2R,5Z)-2-Carboxy-4-methylthiazol-5(2H)-ylidene]ethyl phosphate => 2-(2-Carboxy-4-methylthiazol-5-yl)ethyl phosphate. Reaction R09977. No gene is listed for this step.
6. New starting compound: Aminoimidazole ribotide => 4-Amino-2-methyl-5-(phosphooxymethyl)pyrimidine. Aminoimidazole ribotide + S-Adenosyl-L-methionine <=> 4-Amino-2-methyl-5-(phosphooxymethyl)pyrimidine + 5'-Deoxyadenosine + L-Methionine + Formate + CO (R03472, EC 4.1.99.17). Catalysed by phosphomethylpyrimidine synthase: CKR_1649.
7. 4-Amino-2-methyl-5-(phosphooxymethyl)pyrimidine => 4-Amino-5-hydroxymethyl-2-methylpyrimidine diphosphate. Reaction R04509 (CKR_2589), as in step 3 of reaction sequence 1.
8. 4-Amino-5-hydroxymethyl-2-methylpyrimidine diphosphate + 2-(2-Carboxy-4-methylthiazol-5-yl)ethyl phosphate => Thiamin monophosphate. 4-Amino-5-hydroxymethyl-2-methylpyrimidine diphosphate + 2-(2-Carboxy-4-methylthiazol-5-yl)ethyl phosphate <=> Thiamin monophosphate + Diphosphate + CO2 (R10712, EC 2.5.1.3). Catalysed by thiamine-phosphate pyrophosphorylase: CKR_2587.
9. Thiamin monophosphate => Thiamin diphosphate. Reaction R00617. No gene is listed for this step.

## Further reactions
* Thiamin monophosphate => Thiamine. Thiamin monophosphate + H2O <=> Thiamine + Orthophosphate (R02135, EC 3.1.3.100). Catalysed by ribosome biogenesis GTPase / thiamine phosphate phosphatase: CKR_1272.
* Thiamine => Thiamin diphosphate. ATP + Thiamine <=> AMP + Thiamin diphosphate (R00619, EC 2.7.6.2). Catalysed by thiamine pyrophosphokinase: CKR_1274.
* Thiamin diphosphate => Thiamin monophosphate. Thiamin diphosphate + H2O <=> Thiamin monophosphate + Orthophosphate (R00615, EC 3.6.1.-). Catalysed by ribosome biogenesis GTPase / thiamine phosphate phosphatase: CKR_1272.
* Thiamin diphosphate => Thiamin triphosphate. Thiamin diphosphate + ADP <=> Thiamin triphosphate + AMP (R11319, EC 2.7.4.3). Catalysed by adenylate kinase: CKR_0204.
* D-Glyceraldehyde 3-phosphate + Pyruvate => 1-Deoxy-D-xylulose 5-phosphate. Pyruvate + D-Glyceraldehyde 3-phosphate <=> 1-Deoxy-D-xylulose 5-phosphate + CO2 (R05636, EC 2.2.1.7). Catalysed by 1-deoxy-D-xylulose-5-phosphate synthase: CKR_1128.
* [Enzyme]-cysteine + L-Cysteine => [Enzyme]-S-sulfanylcysteine. [Enzyme]-cysteine + L-Cysteine <=> [Enzyme]-S-sulfanylcysteine + L-Alanine (R07460, EC 2.8.1.7). Catalysed by cysteine desulfurase: CKR_1214, CKR_0732, CKR_0989.

The pathway described above: Thiamine metabolism - Clostridium kluyveri NBRC 12016
KEGG pathway ckr00730
Class: Metabolism > Metabolism of cofactors and vitamins

## Modules complete in this genome
* Thiamine salvage pathway, HMP/HET => TMP (M00899)
